Transport, extracellular in an organism or community that the file does not name
Subsystem of SRR9220645.asm1 (Gibbons-Lab/2021_microbiome_course_data), a genome-scale metabolic model of an organism or community that the file does not name. It holds 54 reactions and 55 genes.
The model file names no subsystems; reactions are grouped by the subsystem or pathway that their identifiers have in BiGG, VMH, KEGG or MetaCyc, so a group may be only a fragment of its pathway.

- L Arabinitol [extracellular space] <=> L Arabinitol [cytosol]. L arabinitol transport via passive diffusion, no gene assigned.
- 4-Aminobutanoate [extracellular space] + H+ [extracellular space] => 4-Aminobutanoate [cytosol] + H+ [cytosol]. 4 aminobutyrate reversible transport in via proton symport, encoded by k141_212_2.
- Acetaldehyde [extracellular space] <=> Acetaldehyde [cytosol]. Acetaldehyde reversible transport, spontaneous (no gene).
- N-Acetyl-D-mannosamine [extracellular space] + Phosphoenolpyruvate [cytosol] => N-Acetyl-D-mannosamine 6-phosphate [cytosol] + Pyruvate [cytosol]. N-acetyl-D-mannosamine transport via PTS, encoded by k141_212_43 or (k141_136_53 and k141_136_54).
- N-Acetylneuraminate [extracellular space] + H+ [extracellular space] => N-Acetylneuraminate [cytosol] + H+ [cytosol]. N-acetylneuraminate proton symport, encoded by k141_30_9.
- L-Alanine [extracellular space] + H+ [extracellular space] => L-Alanine [cytosol] + H+ [cytosol]. L alanine reversible transport via proton symport, encoded by k141_78_19.
- L-Alanine [extracellular space] + Sodium [extracellular space] => L-Alanine [cytosol] + Sodium [cytosol]. Alanine-Sodium symporter, encoded by k141_78_19 or k141_84_8.
- L-Arginine [extracellular space] + H+ [extracellular space] => L-Arginine [cytosol] + H+ [cytosol]. L arganine reversible transport via proton symport, encoded by k141_84_8.
- L-Arginine [extracellular space] <=> L-Arginine [cytosol]. ARGtiDF, encoded by k141_84_8.
- Benzoate [extracellular space] <=> Benzoate [cytosol]. Benzoate transport (diffusion), spontaneous (no gene).
- ATP [cytosol] + 2 Calcium [cytosol] + H2O [cytosol] => ADP [cytosol] + 2 Calcium [extracellular space] + H+ [extracellular space] + Phosphate [cytosol]. CAATPS, encoded by k141_127_102.
- Citrate [extracellular space] + H+ [extracellular space] => Citrate [cytosol] + H+ [cytosol]. Citrate reversible transport via symport, encoded by k141_158_39 or k141_44_36.
- Citrate [extracellular space] + Sodium [extracellular space] => Citrate [cytosol] + Sodium [cytosol]. Citrate transport via sodium symport, encoded by k141_158_39.
- CO2 [extracellular space] <=> CO2 [cytosol]. CO2 transporter via diffusion, encoded by k141_219_76 (can also be spontaneous).
- L-Cysteine [extracellular space] + H+ [extracellular space] => L-Cysteine [cytosol] + H+ [cytosol]. L cysteine reversible transport via proton symport, encoded by k141_137_35.
- Cytidine [extracellular space] + Sodium [extracellular space] => Cytidine [cytosol] + Sodium [cytosol]. Cytidine transport in via sodium symport, encoded by k141_128_32.
- Deoxyadenosine [extracellular space] + H+ [extracellular space] => Deoxyadenosine [cytosol] + H+ [cytosol]. Deoxyadenosine transport in via proton symport, encoded by k141_128_32.
- Deoxycytidine [extracellular space] + H+ [extracellular space] => Deoxycytidine [cytosol] + H+ [cytosol]. Deoxycytidine transport in via proton symport, encoded by k141_128_32.
- Deoxyguanosine [extracellular space] + H+ [extracellular space] => Deoxyguanosine [cytosol] + H+ [cytosol]. Deoxyguanosine transport in via proton symport, encoded by k141_128_32.
- Deoxyinosine [extracellular space] + H+ [extracellular space] => Deoxyinosine [cytosol] + H+ [cytosol]. Deoxyinosine transport in via proton symport, encoded by k141_128_32.
- ATP [cytosol] + Deoxyribose [extracellular space] + H2O [cytosol] => ADP [cytosol] + Deoxyribose [cytosol] + H+ [cytosol] + Phosphate [cytosol]. Deoxyribose transport via ABC system, encoded by k141_84_32 or (k141_226_19 and k141_30_10 and k141_84_32).
- Deoxyuridine [extracellular space] + H+ [extracellular space] => Deoxyuridine [cytosol] + H+ [cytosol]. Deoxyuridine transport in via proton symport, encoded by k141_128_32.
- Ethanolamine [extracellular space] <=> Ethanolamine [cytosol]. Ethanolamine transport via diffusion  extracellular, no gene assigned.
- Fe2+ [extracellular space] => Fe2+ [cytosol]. Iron  II  transport, encoded by k141_206_41 or k141_219_61 or k141_219_66 or k141_219_67 or k141_29_22 or k141_48_21.
- Formate [cytosol] => Formate [extracellular space]. Formate transport via diffusion, encoded by k141_210_70.
- D-Fructose [extracellular space] + Phosphoenolpyruvate [cytosol] => D-Fructose 6-phosphate [cytosol] + Pyruvate [cytosol]. Fructose transport via PEP:Pyr PTS (f6p generating), encoded by k141_169_15 or (k141_169_15 and k141_206_25) or (k141_25_4 and k141_25_5) or (k141_48_8 and k141_48_9) or (k141_122_10 and k141_122_8 and k141_122_9) or (k141_122_10 and k141_122_9 and k141_182_8) or (k141_122_9 and k141_206_25 and k141_206_27) or (k141_122_10 and k141_122_9 and k141_182_7 and k141_206_24).
- D-Glyceraldehyde [extracellular space] <=> D-Glyceraldehyde [cytosol]. Glyceraldehyde facilitated diffusion, encoded by k141_219_76 or k141_98_4.
- Glycerol [cytosol] <=> Glycerol [extracellular space]. Glycerol transport via channel, encoded by k141_210_61 or k141_219_76 or k141_98_4.
- Glycine [extracellular space] + H+ [extracellular space] => Glycine [cytosol] + H+ [cytosol]. Glycine reversible transport via proton symport, encoded by k141_218_16 or k141_78_19.
- Guanine [extracellular space] + H+ [extracellular space] => Guanine [cytosol] + H+ [cytosol]. Guanine reversible transport via proton symport, encoded by k141_14_6 or k141_155_11.
- H2O [extracellular space] <=> H2O [cytosol]. H2O transport via diffusion, encoded by k141_219_76 or k141_98_4 (can also be spontaneous).
- H+ [extracellular space] + Hypoxanthine [extracellular space] => H+ [cytosol] + Hypoxanthine [cytosol]. Hypoxanthine reversible transport via proton symport, encoded by k141_14_6 or k141_155_11.
- H+ [extracellular space] + Potassium [extracellular space] => H+ [cytosol] + Potassium [cytosol]. Potassium reversible transport  via proton symport, encoded by k141_158_4 or (k141_158_4 and k141_2_7) or (k141_2_7 and k141_84_48).
- L-Lysine [extracellular space] <=> L-Lysine [cytosol]. LYStiDF, encoded by k141_84_8.
- ATP [cytosol] + H2O [cytosol] + Maltotetraose [extracellular space] => ADP [cytosol] + H+ [cytosol] + Maltotetraose [cytosol] + Phosphate [cytosol]. Maltotetraose transport via ABC system (EC 3.6.3), encoded by k141_127_20.
- H+ [extracellular space] + Maltose [extracellular space] => H+ [cytosol] + Maltose [cytosol]. Maltose transport in via proton symport, encoded by k141_30_9.
- H+ [extracellular space] + D-Mannose [extracellular space] => H+ [cytosol] + D-Mannose [cytosol]. D mannose transport in via proton symport, encoded by k141_30_9.
- H+ [extracellular space] + Sodium [cytosol] => H+ [cytosol] + Sodium [extracellular space]. Sodium proton antiporter  HNA is 11, encoded by k141_127_66 or k141_128_60 or k141_212_3.
- Ammonium [extracellular space] <=> Ammonium [cytosol]. Ammonia reversible transport, encoded by k141_98_4.
- Nitric oxide [extracellular space] <=> Nitric oxide [cytosol]. NO transport (diffusion), no gene assigned.
- Octadecenoate (n-C18:1) [extracellular space] <=> Octadecenoate (n-C18:1) [cytosol]. Octadecenoate  n C181  transport in via uniport, no gene assigned.
- Phenylacetaldehyde [cytosol] <=> Phenylacetaldehyde [extracellular space]. Phenylacetaldehyde transport  extracellular, no gene assigned.
- Protoheme [extracellular space] <=> Protoheme [cytosol]. Heme transport, encoded by k141_128_62.
- H+ [extracellular space] + L-Proline [extracellular space] => H+ [cytosol] + L-Proline [cytosol]. L proline reversible transport via proton symport, encoded by k141_78_19.
- H+ [extracellular space] + Spermidine [cytosol] => H+ [cytosol] + Spermidine [extracellular space]. Spermidine transport in via proton antiport, encoded by k141_209_16.
- H+ [extracellular space] + Succinate [extracellular space] => H+ [cytosol] + Succinate [cytosol]. Succinate transport via proton symport, encoded by k141_137_35.
- H+ [extracellular space] + Sucrose [extracellular space] => H+ [cytosol] + Sucrose [cytosol]. Sucrose transport in via proton symport, encoded by k141_30_9.
- Sodium [extracellular space] + Thymidine [extracellular space] => Sodium [cytosol] + Thymidine [cytosol]. Thymidine transport in via sodium symport, encoded by k141_128_32.
- Uracil [extracellular space] <=> Uracil [cytosol]. Uracil transport via facilated diffusion, encoded by k141_29_12.
- Urea [extracellular space] <=> Urea [cytosol]. Urea transport via facilitate diffusion, encoded by k141_219_76 or k141_98_4.
- H+ [extracellular space] + Uridine [extracellular space] => H+ [cytosol] + Uridine [cytosol]. Uridine transport in via proton symport, encoded by k141_128_32.
- D-Xylose [extracellular space] <=> D-Xylose [cytosol]. D xylose reversible transport, encoded by k141_202_10 and k141_202_8 and k141_202_9 and k141_206_25.
- Ornithine [extracellular space] <=> Ornithine [cytosol]. Ornithine transport via diffusion, encoded by k141_84_8.
- Ornithine [cytosol] + Putrescine [extracellular space] <=> Ornithine [extracellular space] + Putrescine [cytosol]. Putrescine/ornithine antiporter, encoded by k141_29_32.